One subsystem of AGORA2 Salmonella enterica subsp enterica serovar Typhimurium str STm6, a genome-scale metabolic model of Salmonella enterica subsp enterica serovar Typhimurium str STm6, version 2.01: 17 reactions and 33 genes.

- ADP + beta-L-Aldose 1-phosphate <=> ADP-aldose + phosphate in the cytosol. ADP:alpha-D-aldose-1-phosphate adenylyltransferase, encoded by WP_001092263.1.
- Amide + H2O <=> R total + Ammonium in the cytosol. Amide hydrolase, encoded by WP_000800210.1 or B575_RS32395.
- 2,3-bisphosphonato-D-glycerate(5-) + ATP + H+ <=> ADP + Cyclic 2,3-bisphospho-D-glycerate + phosphate in the cytosol. cyclic 2,3-diphosphoglycerate synthase, encoded by WP_001219245.1 or B575_RS38980.
- L-arginine + Glyceraldehyde 3-phosphate <=> H+ + L-N2-(2-Carboxyethyl)arginine + phosphate in the cytosol. D-Glyceraldehyde 3-phosphate phosphatase, encoded by WP_000357288.1 or B575_RS34890.
- CO2 + H2O <=> H+ + Bicarbonate in the cytosol. Carboxylic Acid Dissociation (EC 4.2.1.1), encoded by (B575_RS43540 or WP_001541566.1 or B575_RS0226985) or WP_000651591.1.
- Peptidylproline-(Omega=0) <=> Peptidylproline-(Omega=180) in the cytosol. Peptidylproline Cis-Trans-Isomerase (EC 5.2.1.8), encoded by WP_000861341.1 or WP_000969434.1.
- N-Substituted-Aminoacyl-tRNA + H2O => N-Substituted-Amino-Acid + tRNA in the cytosol. Aminoacyl-tRNA Aminoacylhydrolase (EC 3.1.1.29), encoded by B575_RS34060.
- Peptide-2-[3-Carboxy-3-(Methylammonio)Propyl]-L-Histidine + S-Adenosyl-L-homocysteine + H+ <=> Peptide-2-(3-Carboxy-3-Aminopropyl)-L-Histidine + S-Adenosyl-L-methionine in the cytosol. S-Adenosyl-L-Methionine:2- (3-Carboxy-3-Aminopropyl)-L-Histidine Methyltransferase (EC 2.1.1.98), encoded by WP_000068738.1.
- 2-Oxocarboxylate + H+ <=> Aldehyde + CO2 in the cytosol. 2-Oxo-acid carboxy-lyase, encoded by B575_RS30440.
- Primary alcohol + NAD+ <=> Aldehyde + H+ + NADH in the cytosol. primary_alcohol:NAD+ oxidoreductase, encoded by WP_001058724.1 or WP_000864924.1 or B575_RS42295 or B575_RS36930 or B575_RS37810 or WP_000152563.1.
- 2-Hydroxymethylnaphthalene + NAD+ <=> 2-Naphthaldehyde + H+ + NADH in the cytosol. alcohol:NAD+ oxidoreductase, encoded by WP_001058724.1 or B575_RS37810 or B575_RS36930 or B575_RS42295 or WP_000864924.1 or WP_000152563.1.
- 1-Hydroxymethylnaphthalene + NAD+ <=> 1-Naphthaldehyde + H+ + NADH in the cytosol. alcohol:NAD+ oxidoreductase, encoded by WP_001058724.1 or WP_000152563.1 or WP_000864924.1 or B575_RS42295 or B575_RS36930 or B575_RS37810.
- H2O + Phosphate monoester <=> H+ + alcohol + phosphate in the cytosol. Orthophosphoric-monoester phosphohydrolase (alkaline optimum), encoded by WP_000985572.1 or WP_010988986.1 or WP_000217910.1.
- NAD+ + Peptide diphthamide <=> H+ + Nicotinamide + Peptide N-(ADP-D-ribosyl)diphthamide in the cytosol. NAD+:peptide-diphthamide N-(ADP-D-ribosyl)transferase, encoded by WP_000477838.1 or B575_RS42700.
- [Acetyl-CoA carboxylase] phosphate + H2O <=> [Acetyl-CoA carboxylase] + H+ + phosphate in the cytosol. [Acetyl-CoA carboxylase] phosphate phosphohydrolase, encoded by WP_000482224.1.
- Hydrogen peroxide + methanol => formaldehyde + 2 H2O in the cytosol. Peroxidase (Multiple Substrates) (EC 1.11.1.21, 1.11.1.6, 1.11.1.7), encoded by (B575_RS40170 or WP_000488349.1 or B575_RS32460 or WP_000019119.1) or (B575_RS32460 or WP_000244731.1).
- Secondary alcohol + NAD+ <=> H+ + Ketone + NADH in the cytosol. Secondary_alcohol:NAD+ oxidoreductase, encoded by WP_001058724.1 or WP_000152563.1 or B575_RS37810 or B575_RS36930 or WP_000864924.1 or B575_RS42295.

Subsystem: Miscellaneous